GCF_001423465 (apachecolab/GEM-Generation-Pipeline): Cofactor and Prosthetic Group Biosynthesis
Organism: an organism or community that the file does not name
121 reactions and 125 genes.
The model file names no subsystems; reactions are grouped by the subsystem or pathway that their identifiers have in BiGG, VMH, KEGG or MetaCyc, so a group may be only a fragment of its pathway.

1. 4-amino-4-deoxychorismate synthase, EC 2.6.1.85
   Chorismate + L-Glutamine => 4-amino-4-deoxychorismate + L-Glutamate  (cytosol)
   Genes: WP_056843607.1 or WP_056843884.1
   Rhea 11672, 11673; KEGG R01716; MetaNetX MNXR95440

2. 4-aminobenzoate synthase, EC 4.1.3.38
   4-amino-4-deoxychorismate => 4-Aminobenzoate + H+ + Pyruvate  (cytosol)
   Genes: WP_056843823.1
   Rhea 16201, 16202; KEGG R05553; MetaNetX MNXR95436

3. 1-deoxy-D-xylulose 5-phosphate synthase, EC 2.2.1.7
   Glyceraldehyde 3-phosphate + H+ + Pyruvate => CO2 + 1-deoxy-D-xylulose 5-phosphate  (cytosol)
   Genes: WP_056843973.1
   Rhea 12605, 12606; KEGG R05636; MetaNetX MNXR97831

4. 1-deoxy-D-xylulose reductoisomerase, EC 1.1.1.267
   1-deoxy-D-xylulose 5-phosphate + H+ + NADPH => 2-C-methyl-D-erythritol 4-phosphate + NADP+  (cytosol)
   Genes: WP_056843950.1
   Rhea 13717, 13718; KEGG R05688; MetaNetX MNXR97830

5. 2-C-methyl-D-erythritol 4-phosphate cytidylyltransferase, EC 2.7.7.60
   2-C-methyl-D-erythritol 4-phosphate + CTP + H+ => 4-(cytidine 5'-diphospho)-2-C-methyl-D-erythritol + Diphosphate  (cytosol)
   Genes: WP_056843846.1
   Rhea 13429, 13430; KEGG R05633; MetaNetX MNXR96807

6. 4-(cytidine 5'-diphospho)-2-C-methyl-D-erythritol kinase, EC 2.7.1.148
   4-(cytidine 5'-diphospho)-2-C-methyl-D-erythritol + ATP => 2-phospho-4-(cytidine 5'-diphospho)-2-C-methyl-D-erythritol + ADP + H+  (cytosol)
   Genes: WP_056844291.1
   Rhea 18437, 18438; KEGG R05634; MetaNetX MNXR96558

7. 2-C-methyl-D-erythritol 2,4-cyclodiphosphate synthase, EC 4.6.1.12
   2-phospho-4-(cytidine 5'-diphospho)-2-C-methyl-D-erythritol => 2-C-methyl-D-erythritol 2,4-cyclodiphosphate + CMP  (cytosol)
   Rhea 23864, 23865; KEGG R05637; MetaNetX MNXR101424

8. Pyridoxine 5'-phosphate synthase
   1-deoxy-D-xylulose 5-phosphate + NAD+ + O-Phospho-4-hydroxy-L-threonine => CO2 + 2 H2O + H+ + NADH + Pyridoxine 5'-phosphate + Phosphate  (cytosol)
   Genes: WP_056845140.1 and WP_056845316.1
   MetaNetX MNXR102439

9. Pyridoxine 5'-phosphate oxidase, EC 1.4.3.5
   O2 + Pyridoxine 5'-phosphate => Hydrogen peroxide + Pyridoxal 5'-phosphate  (cytosol)
   Genes: WP_056843808.1
   Rhea 15149, 15150; KEGG R00278; MetaNetX MNXR102438

10. D-alanine transaminase
   D-Alanine + Pyridoxal 5'-phosphate => Pyridoxamine 5'-phosphate + Pyruvate  (cytosol)
   Genes: WP_056843771.1
   Rhea 28562, 28563; KEGG R01147; MetaNetX MNXR95697

11. Hypothetical enyme, EC 3.1.3.74
   H2O + Pyridoxamine 5'-phosphate => Phosphate + Pyridoxamine  (cytosol)
   Rhea 25135, 25136; KEGG R02494; MetaNetX MNXR100763

12. Pyridoxamine kinase, EC 2.7.1.35
   ATP + Pyridoxamine => ADP + H+ + Pyridoxamine 5'-phosphate  (cytosol)
   Genes: WP_056844824.1
   Rhea 25104, 25105; KEGG R02493; MetaNetX MNXR103357

13. Pyridoxamine 5'-phosphate oxidase, EC 1.4.3.5
   H2O + O2 + Pyridoxamine 5'-phosphate => Hydrogen peroxide + Ammonium + Pyridoxal 5'-phosphate  (cytosol)
   Genes: WP_056843808.1
   Rhea 15817, 15818; KEGG R00277; MetaNetX MNXR103355

14. Alanine transaminase
   L-Alanine + Pyridoxal 5'-phosphate => Pyridoxamine 5'-phosphate + Pyruvate  (cytosol)
   Genes: WP_056843771.1
   Rhea 30023, 30024; MetaNetX MNXR95699

15. Pyridoxal 5-phosphate phosphatase, EC 3.1.3.74
   H2O + Pyridoxal 5'-phosphate => Phosphate + Pyridoxal  (cytosol)
   Genes: WP_056842540.1
   Rhea 20533, 20534; KEGG R00173; MetaNetX MNXR103368

16. Pyridoxal kinase, EC 2.7.1.35
   ATP + Pyridoxal => ADP + H+ + Pyridoxal 5'-phosphate  (cytosol)
   Genes: WP_056844824.1
   Rhea 10224, 10225; KEGG R00174; MetaNetX MNXR103361

17. Thiazole phosphate synthesis
   ATP + L-Cysteine + 1-deoxy-D-xylulose 5-phosphate + L-Tyrosine => 4-Hydroxy-benzyl alcohol + 4-Methyl-5-(2-phosphoethyl)-thiazole + L-Alanine + AMP + CO2 + H2O + H+ + Diphosphate  (cytosol)
   Genes: WP_056842517.1 or WP_056843868.1 or (WP_049861724.1 and WP_049861744.1 and WP_049861895.1 and WP_056844466.1) or (WP_049861724.1 and WP_049861744.1 and WP_056842670.1 and WP_056844466.1)
   MetaNetX MNXR104858

18. Thiamine-phosphate diphosphorylase, EC 2.5.1.3
   2-Methyl-4-amino-5-hydroxymethylpyrimidine diphosphate + 4-Methyl-5-(2-phosphoethyl)-thiazole + H+ => Diphosphate + Thiamin monophosphate  (cytosol)
   Genes: WP_049860859.1
   Rhea 22328, 22329; KEGG R03223; MetaNetX MNXR104908

19. Thiamine-phosphate kinase, EC 2.7.4.16
   ATP + Thiamin monophosphate => ADP + Thiamine diphosphate  (cytosol)
   Genes: WP_056844281.1
   Rhea 15913, 15914; KEGG R00617; MetaNetX MNXR104907

20. Thiamin pyrophosphatase, EC 3.6.1.-, 3.6.1.15
   H2O + Thiamine diphosphate => H+ + Phosphate + Thiamin monophosphate  (cytosol)
   Genes: WP_043191521.1 or WP_049860102.1
   Rhea 27998, 27999; KEGG R00615; MetaNetX MNXR104756

21. Dihydrofolate synthase, EC 6.3.2.12, 6.3.2.17
   ATP + Dihydropteroate + L-Glutamate => ADP + 7,8-Dihydrofolate + H+ + Phosphate  (cytosol)
   Genes: WP_056843789.1
   Rhea 23584, 23585; KEGG R02237; MetaNetX MNXR140043

22. Dihydrofolate reductase, EC 1.5.1.3
   7,8-Dihydrofolate + H+ + NADPH <=> NADP+ + 5,6,7,8-Tetrahydrofolate  (cytosol)
   Genes: WP_049861228.1 or WP_056844478.1 or WP_156463123.1
   Rhea 15009, 15010; KEGG R00939; MetaNetX MNXR97401

23. Gamma-glutamylcysteine synthetase, EC 6.3.2.2
   ATP + L-Cysteine + L-Glutamate => ADP + Gamma-L-Glutamyl-L-cysteine + H+ + Phosphate  (cytosol)
   Rhea 13285, 13286; KEGG R00894; MetaNetX MNXR100074

24. Glutathione synthetase, EC 6.3.2.3
   ATP + Gamma-L-Glutamyl-L-cysteine + Glycine => ADP + Reduced glutathione + H+ + Phosphate  (cytosol)
   Genes: WP_049861705.1
   Rhea 13557, 13558; KEGG R00497; MetaNetX MNXR100450

25. Formaldehyde glutathione ligase (spontaneous), EC 4.4.1.22
   Formaldehyde + Reduced glutathione <=> Hydroxymethylglutathione  (cytosol)
   Genes: none (spontaneous)
   Rhea 22488, 22489; KEGG R06982; MetaNetX MNXR99239

26. Formaldehyde dehydrogenase, EC 1.1.1.284
   Hydroxymethylglutathione + NAD+ <=> S-Formylglutathione + H+ + NADH  (cytosol)
   Genes: WP_043185129.1
   Rhea 19985, 19986; KEGG R06983; MetaNetX MNXR99237

27. S-Formylglutathione hydralase, EC 3.1.2.12
   S-Formylglutathione + H2O => Formate + Reduced glutathione + H+  (cytosol)
   Genes: WP_056843845.1
   Rhea 14961, 14962; KEGG R00527; MetaNetX MNXR104357

28. Glutathione oxidoreductase, EC 1.8.1.7
   Oxidized glutathione + H+ + NADPH <=> 2 Reduced glutathione + NADP+  (cytosol)
   Genes: WP_056842825.1
   Rhea 11740, 11741; KEGG R00115; MetaNetX MNXR100098

29. Glutamyl-tRNA synthetase, EC 6.1.1.17, 6.1.1.24
   ATP + L-Glutamate + TRNA (Glu) => AMP + L-Glutamyl-tRNA(Glu) + Diphosphate  (cytosol)
   Genes: WP_056843319.1 or WP_056845251.1
   KEGG R05578; MetaNetX MNXR100295

30. Glutamyl-tRNA reductase, EC 1.2.1.70
   L-Glutamyl-tRNA(Glu) + H+ + NADPH => L-Glutamate 1-semialdehyde + NADP+ + TRNA (Glu)  (cytosol)
   Genes: WP_049861186.1
   KEGG R04109; MetaNetX MNXR100294

31. Glutamate-1-semialdehyde aminotransferase, EC 5.4.3.8
   L-Glutamate 1-semialdehyde <=> 5-Amino-4-oxopentanoate  (cytosol)
   Genes: WP_056842398.1 or WP_056844011.1
   Rhea 14265, 14266; KEGG R02272; MetaNetX MNXR99850

32. Porphobilinogen synthase, EC 4.2.1.24
   2 5-Amino-4-oxopentanoate => 2 H2O + H+ + Porphobilinogen  (cytosol)
   Genes: WP_056842544.1
   Rhea 24064, 24065; KEGG R00036; MetaNetX MNXR103095

33. Hydroxymethylbilane synthase, EC 2.5.1.61, 4.3.1.8
   H2O + 4 Porphobilinogen => Hydroxymethylbilane + 4 Ammonium  (cytosol)
   Genes: WP_056844762.1
   Rhea 13185, 13186; KEGG R00084; MetaNetX MNXR100658

34. Uroporphyrinogen-III synthase, EC 4.2.1.75
   Hydroxymethylbilane => H2O + Uroporphyrinogen III  (cytosol)
   Genes: WP_056844761.1
   Rhea 18965, 18966; KEGG R03165; MetaNetX MNXR105139

35. Uroporphyrinogen methyltransferase, EC 2.1.1.107
   2 S-Adenosyl-L-methionine + Uroporphyrinogen III => 2 S-Adenosyl-L-homocysteine + Dihydrosirohydrochlorin + H+  (cytosol)
   Genes: WP_056842498.1 or WP_056844760.1
   Rhea 32459, 32460; KEGG R03194; MetaNetX MNXR105137

36. Sirohydrochlorin dehydrogenase (NAD), EC 1.3.1.76
   Dihydrosirohydrochlorin + NAD+ => H+ + NADH + Sirohydrochlorin  (cytosol)
   Genes: WP_056842498.1
   Rhea 15613, 15614; KEGG R03947; MetaNetX MNXR104373

37. Sirohydrochlorin ferrochelatase, EC 4.99.1.4
   Fe2+ + Sirohydrochlorin => 3 H+ + Siroheme  (cytosol)
   Genes: WP_056842498.1
   Rhea 24360, 24361; KEGG R02864; MetaNetX MNXR104375

38. Uroporphyrinogen decarboxylase (uroporphyrinogen III), EC 4.1.1.37
   4 H+ + Uroporphyrinogen III => 4 CO2 + Coproporphyrinogen III  (cytosol)
   Genes: WP_049861374.1
   Rhea 19865, 19866; KEGG R03197; MetaNetX MNXR105140

39. Coproporphyrinogen oxidase (O2 required), EC 1.3.3.3
   Coproporphyrinogen III + 2 H+ + O2 => 2 CO2 + 2 H2O + Protoporphyrinogen IX  (cytosol)
   Genes: WP_056844862.1
   Rhea 18257, 18258; KEGG R03220; MetaNetX MNXR96880

40. Protoporphyrinogen oxidase (aerobic), EC 1.3.3.4
   1.5 O2 + Protoporphyrinogen IX => 3 H2O + Protoporphyrin  (cytosol)
   Genes: WP_049862385.1 or WP_056844131.1 or WP_056844759.1
   MetaNetX MNXR103128

41. Ferrochelatase, EC 4.99.1.1
   Fe2+ + Protoporphyrin => 2 H+ + Protoheme  (cytosol)
   Genes: WP_049861198.1 or WP_056842833.1
   Rhea 22584, 22585; KEGG R00310; MetaNetX MNXR99471

42. Heme O synthase, EC 2.5.1.-
   Farnesyl diphosphate + H2O + Protoheme => Heme O C49H56FeN4O5 + Diphosphate  (cytosol)
   Genes: WP_049861868.1
   Rhea 28070, 28071; KEGG R07411; MetaNetX MNXR100596

43. Oxygen Independent coproporphyrinogen-III oxidase, EC 1.3.98.3, 1.3.99.22
   2 S-Adenosyl-L-methionine + Coproporphyrinogen III => 2 CO2 + 2 5'-Deoxyadenosine + 2 L-Methionine + Protoporphyrinogen IX  (cytosol)
   Genes: WP_056844465.1
   Rhea 15425, 15426; KEGG R06895; MetaNetX MNXR96881

44. 5'-deoxyadenosine nuclosidase
   5'-Deoxyadenosine + H2O => 5'-deoxyribose + Adenine  (cytosol)
   Rhea 29859, 29860; MetaNetX MNXR95069

45. O-Phospho-4-hydroxy-L-threonine:2-oxoglutarate aminotransferase, EC 2.6.1.52
   L-Glutamate + 2-Oxo-3-hydroxy-4-phosphobutanoate <=> 2-Oxoglutarate + O-Phospho-4-hydroxy-L-threonine  (cytosol)
   Genes: WP_056843464.1
   Rhea 16573, 16574; KEGG R05085; MetaNetX MNXR102169

46. 4-Hydroxy-L-threonine synthase, EC 4.2.3.1
   H2O + O-Phospho-4-hydroxy-L-threonine => 4-Hydroxy-L-threonine + Phosphate  (cytosol)
   Genes: WP_056844214.1
   Rhea 30659, 30660; KEGG R05086; MetaNetX MNXR95024

47. 4-Hydroxy-L-threonine kinase, EC 2.7.1
   4-Hydroxy-L-threonine + ATP => ADP + H+ + O-Phospho-4-hydroxy-L-threonine  (cytosol)
   Rhea 28787, 28788; MetaNetX MNXR95023

48. Adenosyl cobinamide kinase, EC 2.7.1.156
   Adenosyl cobinamide + ATP => Adenosyl cobinamide phosphate + ADP + H+  (cytosol)
   Genes: WP_056843126.1
   KEGG R05221; MetaNetX MNXR95465

49. 4-amino-2-methyl-5-phosphomethylpyrimidine synthetase
   5-amino-1-(5-phospho-D-ribosyl)imidazole + H2O + NAD+ => 4-Amino-2-methyl-5-phosphomethylpyrimidine + 2 Formate + 3 H+ + NADH  (cytosol)
   Genes: WP_056844395.1
   MetaNetX MNXR142626

50. Phosphomethylpyrimidine kinase, EC 2.7.4.7
   4-Amino-2-methyl-5-phosphomethylpyrimidine + ATP => 2-Methyl-4-amino-5-hydroxymethylpyrimidine diphosphate + ADP  (cytosol)
   Genes: WP_056844012.1
   MetaNetX MNXR143305

51. 2-Methyl-4-amino-5-hydroxymethylpyrimidine diphosphatase
   2-Methyl-4-amino-5-hydroxymethylpyrimidine diphosphate + H2O => 4-Amino-2-methyl-5-phosphomethylpyrimidine + H+ + Phosphate  (cytosol)
   Genes: WP_049860102.1
   MetaNetX MNXR142616

52. L-aspartate oxidase
   L-Aspartate + Ubiquinone-8 => H+ + Iminoaspartate + Ubiquinol-8  (cytosol)
   Genes: WP_056845135.1
   Rhea 28683, 28684; MetaNetX MNXR96091

53. Quinolinate synthase, EC 2.5.1.72
   Dihydroxyacetone phosphate + Iminoaspartate => 2 H2O + Phosphate + Quinolinate  (cytosol)
   Genes: WP_056843354.1
   Rhea 25888, 25889; KEGG R04292; MetaNetX MNXR103400

54. Nicotinate-nucleotide diphosphorylase (carboxylating), EC 2.4.2.19
   2 H+ + 5-Phospho-alpha-D-ribose 1-diphosphate + Quinolinate => CO2 + Nicotinate D-ribonucleotide + Diphosphate  (cytosol)
   Genes: WP_049861167.1
   Rhea 12733, 12734; KEGG R03348; MetaNetX MNXR101980

55. L-aspartate oxidase, EC 1.5.99
   L-Aspartate + Fumarate => H+ + Iminoaspartate + Succinate  (cytosol)
   Genes: WP_056845135.1
   Rhea 30043, 30044; MetaNetX MNXR96093

56. L-aspartate oxidase, EC 1.4.3.16
   L-Aspartate + O2 => Hydrogen peroxide + H+ + Iminoaspartate  (cytosol)
   Genes: WP_056845135.1
   Rhea 25876, 25877; KEGG R00481; MetaNetX MNXR96094

57. Chorismate pyruvate lyase, EC 4.1.3.40
   Chorismate => 4-Hydroxybenzoate + Pyruvate  (cytosol)
   Genes: WP_236707126.1
   Rhea 16505, 16506; KEGG R01302; MetaNetX MNXR96711

58. Hydroxybenzoate octaprenyltransferase, EC 2.5.1.39
   4-Hydroxybenzoate + All-trans-Octaprenyl diphosphate => 3-Octaprenyl-4-hydroxybenzoate + Diphosphate  (cytosol)
   Genes: WP_056844801.1
   Rhea 27782, 27783; KEGG R05615; MetaNetX MNXR100566

59. Octaprenyl-hydroxybenzoate decarboxylase, EC 4.1.1.98
   3-Octaprenyl-4-hydroxybenzoate + H+ => 2-Octaprenylphenol + CO2  (cytosol)
   Genes: WP_056843990.1 or WP_056844746.1
   Rhea 27778, 27779; KEGG R04986; MetaNetX MNXR102201

60. 2-Octaprenylphenol hydroxylase
   2-Octaprenylphenol + 0.5 O2 => 2-Octaprenyl-6-hydroxyphenol  (cytosol)
   Genes: WP_049861756.1
   MetaNetX MNXR102203

61. 3,4-Dihydroxy-2-butanone-4-phosphate synthase, EC 4.1.99.12
   D-Ribulose 5-phosphate => 3,4-dihydroxy-2-butanone 4-phosphate + Formate  (cytosol)
   Genes: WP_056842460.1 or WP_056843970.1
   KEGG R07281; MetaNetX MNXR97178

62. Riboflavin synthase, EC 2.5.1.78, 2.5.1.9
   4-(1-D-Ribitylamino)-5-aminouracil + 3,4-dihydroxy-2-butanone 4-phosphate => 6,7-Dimethyl-8-(1-D-ribityl)lumazine + 2 H2O + Phosphate  (cytosol)
   Genes: WP_049860799.1 or WP_056843773.1
   KEGG R04457; MetaNetX MNXR97501

63. Riboflavin synthase, EC 2.5.1.9
   2 6,7-Dimethyl-8-(1-D-ribityl)lumazine => 4-(1-D-Ribitylamino)-5-aminouracil + Riboflavin C17H20N4O6  (cytosol)
   Genes: WP_049860801.1 or WP_056843773.1
   Rhea 20772, 20773; KEGG R00066; MetaNetX MNXR103430

64. Flavin reductase (NAD), EC 1.5.1.36, 1.5.1.41
   H+ + NADH + Riboflavin C17H20N4O6 => NAD+ + Reduced riboflavin  (cytosol)
   Rhea 31455, 31456; KEGG R09750; MetaNetX MNXR99602

65. Riboflavin kinase, EC 2.7.1.26
   ATP + Riboflavin C17H20N4O6 => ADP + FMN C17H19N4O9P + H+  (cytosol)
   Genes: WP_056844082.1
   Rhea 14357, 14358; KEGG R00549; MetaNetX MNXR103429

66. FMN adenylyltransferase, EC 2.7.7.2
   ATP + FMN C17H19N4O9P + H+ => FAD + Diphosphate  (cytosol)
   Genes: WP_056844082.1
   Rhea 17237, 17238; KEGG R00161; MetaNetX MNXR95501

67. FMN reductase, EC 1.5.1.-, 1.5.1.36, 1.5.1.39, 1.5.1.41, 1.5.1.42
   FMN C17H19N4O9P + H+ + NADH => Reduced FMN + NAD+  (cytosol)
   Genes: WP_056844064.1
   Rhea 21620, 21621; KEGG R05705; MetaNetX MNXR99607

68. FMN reductase, EC 1.5.1.-, 1.5.1.38, 1.5.1.39
   FMN C17H19N4O9P + H+ + NADPH => Reduced FMN + NADP+  (cytosol)
   Genes: WP_236707098.1
   Rhea 21624, 21625; KEGG R05706; MetaNetX MNXR99597

69. 2 3 dihydroxybenzoylserine hydrolase
   2,3-dihydroxybenzoylserine + H2O => 2,3-Dihydroxybenzoate + L-Serine  (cytosol)
   MetaNetX MNXR97370

70. 2,3-dihydro-2,3-dihydroxybenzoate dehydrogenase, EC 1.3.1.28
   2,3-Dihydro-2,3-dihydroxybenzoate + NAD+ <=> 2,3-Dihydroxybenzoate + H+ + NADH  (cytosol)
   Genes: WP_056842641.1 or WP_056842922.1 or WP_056843017.1
   Rhea 23824, 23825; KEGG R01505; MetaNetX MNXR97368

71. Dihydromonapterin reductase
   Dihydromonapterin + H+ + NADPH => NADP+ + Tetrahydromonapterin  (cytosol)
   Genes: WP_049861228.1
   MetaNetX MNXR97405

72. 1-hydroxy-2-methyl-2-(E)-butenyl 4-diphosphate reductase (dmpp), EC 1.17.1.2
   1-hydroxy-2-methyl-2-(E)-butenyl 4-diphosphate + H+ + NADH => Dimethylallyl diphosphate + H2O + NAD+  (cytosol)
   Genes: WP_049860956.1 or WP_049861362.1
   MetaNetX MNXR97524

73. Dimethylallyltranstransferase, EC 2.5.1.1
   Dimethylallyl diphosphate + Isopentenyl diphosphate => Geranyl diphosphate + Diphosphate  (cytosol)
   Genes: WP_049859894.1 or WP_056843974.1
   Rhea 22408, 22409; KEGG R01658; MetaNetX MNXR97512

74. Geranyltranstransferase, EC 2.5.1.10
   Geranyl diphosphate + Isopentenyl diphosphate => Farnesyl diphosphate + Diphosphate  (cytosol)
   Genes: WP_049859894.1 or WP_056843974.1
   Rhea 19361, 19362; KEGG R02003; MetaNetX MNXR99634

75. Octaprenyl pyrophosphate synthase, EC 2.5.1.90
   Farnesyl diphosphate + 5 Isopentenyl diphosphate => All-trans-Octaprenyl diphosphate + 5 Diphosphate  (cytosol)
   Genes: WP_056844079.1
   Rhea 27798, 27799; KEGG R09248; MetaNetX MNXR102153

76. 1,4-dihydroxy-2-naphthoate octaprenyltransferase
   1,4-Dihydroxy-2-naphthoate + All-trans-Octaprenyl diphosphate => 2-Demethylmenaquinone 8 + CO2 + H+ + Diphosphate  (cytosol)
   MetaNetX MNXR97406

77. S-adenosylmethione:2-demethylmenaquinone methyltransferase
   2-Demethylmenaquinone 8 + S-Adenosyl-L-methionine => S-Adenosyl-L-homocysteine + H+ + Menaquinone 8  (cytosol)
   Genes: WP_056843283.1
   MetaNetX MNXR95823

78. Undecaprenyl diphosphate synthase, EC 2.5.1.31
   Farnesyl diphosphate + 8 Isopentenyl diphosphate + H+ => 8 Diphosphate + Undecaprenyl diphosphate  (cytosol)
   Genes: WP_043185089.1
   MetaNetX MNXR105043

79. Isopentenyl-diphosphate D-isomerase, EC 5.3.3.2
   Isopentenyl diphosphate <=> Dimethylallyl diphosphate  (cytosol)
   Genes: WP_056842245.1 or WP_056844334.1
   Rhea 23284, 23285; KEGG R01123; MetaNetX MNXR100796

80. 1-Deoxy-D-xylulose kinase, EC 2.7.1
   ATP + 1-deoxy-D-xylulose => ADP + 1-deoxy-D-xylulose 5-phosphate + H+  (cytosol)
   Genes: WP_056842821.1
   Rhea 27990, 27991; MetaNetX MNXR97832

81. Erythrose 4-phosphate dehydrogenase, EC 1.2.1.72
   D-Erythrose 4-phosphate + H2O + NAD+ <=> 4-Phospho-D-erythronate + 2 H+ + NADH  (cytosol)
   Genes: WP_049861422.1
   Rhea 12056, 12057; KEGG R01825; MetaNetX MNXR97842

82. Erythronate 4-phosphate (4per) dehydrogenase, EC 1.1.1.290
   4-Phospho-D-erythronate + NAD+ <=> H+ + NADH + 2-Oxo-3-hydroxy-4-phosphobutanoate  (cytosol)
   Genes: WP_056843212.1
   Rhea 18829, 18830; KEGG R04210; MetaNetX MNXR102495

83. GDP diphosphokinase, EC 2.7.6.5
   ATP + GDP => AMP + H+ + Guanosine 3',5'-bis(diphosphate)  (cytosol)
   Genes: WP_049859052.1 or WP_049860370.1
   Rhea 28098, 28099; MetaNetX MNXR100088

84. Guanosine-3',5'-bis(diphosphate) 3'-diphosphatase, EC 3.1.7.2
   H2O + Guanosine 3',5'-bis(diphosphate) => GDP + Diphosphate  (cytosol)
   Genes: WP_049860370.1
   Rhea 14253, 14254; KEGG R00336; MetaNetX MNXR103109

85. Glutathione hydralase (periplasmic), EC 3.4.19.13
   Reduced glutathione + H2O => Cys Gly + L-Glutamate  (periplasm)
   Genes: WP_056842518.1
   Rhea 28807, 28808; KEGG R00494; MetaNetX MNXR100136

86. GTP cyclohydrolase I, EC 3.5.4.16
   GTP + H2O => 2-Amino-4-hydroxy-6-(erythro-1,2,3-trihydroxypropyl)dihydropteridine triphosphate + Formate + H+  (cytosol)
   Genes: WP_043185450.1
   Rhea 17473, 17474; KEGG R00424; MetaNetX MNXR100453

87. Dihydroneopterin triphosphate pyrophosphatase, EC 3.6.1.67
   2-Amino-4-hydroxy-6-(erythro-1,2,3-trihydroxypropyl)dihydropteridine triphosphate + H2O => Dihydroneopterin monophosphate + H+ + Diphosphate  (cytosol)
   Genes: WP_043191776.1 or WP_049859030.1 or WP_056843260.1 or WP_056845057.1
   Rhea 25302, 25303; KEGG R04638; MetaNetX MNXR97680

88. Dihydroneopterin monophosphate dephosphorylase, EC 3.6.1.-
   Dihydroneopterin monophosphate + H2O => Dihydroneopterin + Phosphate  (cytosol)
   Genes: WP_043191776.1 or WP_056843260.1
   Rhea 25306, 25307; KEGG R04621; MetaNetX MNXR126238

89. GTP cyclohydrolase II (25drapp), EC 3.5.4.25
   GTP + 3 H2O => 2,5-Diamino-6-(ribosylamino)-4-(3H)-pyrimidinone 5'-phosphate + Formate + 2 H+ + Diphosphate  (cytosol)
   Genes: WP_056842460.1 or WP_056843970.1 or WP_056843972.1
   Rhea 23704, 23705; KEGG R00425; MetaNetX MNXR100455

90. Diaminohydroxyphosphoribosylaminopryrimidine deaminase (25drapp), EC 3.5.4.26
   2,5-Diamino-6-(ribosylamino)-4-(3H)-pyrimidinone 5'-phosphate + H2O + H+ => 5-Amino-6-(5'-phosphoribosylamino)uracil + Ammonium  (cytosol)
   Genes: WP_056842510.1 or WP_056843969.1
   Rhea 21868, 21869; KEGG R03459; MetaNetX MNXR97435

91. 5-amino-6-(5-phosphoribosylamino)uracil reductase, EC 1.1.1.193
   5-Amino-6-(5'-phosphoribosylamino)uracil + H+ + NADPH => 5-Amino-6-(5'-phosphoribitylamino)uracil + NADP+  (cytosol)
   Genes: WP_056842510.1 or WP_056843969.1
   Rhea 17845, 17846; KEGG R03458; MetaNetX MNXR95898

92. Pyrimidine phosphatase, EC 3.1.3.-, 3.1.3.104
   5-Amino-6-(5'-phosphoribitylamino)uracil + H2O => 4-(1-D-Ribitylamino)-5-aminouracil + Phosphate  (cytosol)
   Genes: WP_056844769.1
   Rhea 25197, 25198; KEGG R07280; MetaNetX MNXR96145

93. GTP diphosphokinase, EC 2.7.6.5
   ATP + GTP => AMP + Guanosine 3'-diphosphate 5'-triphosphate + H+  (cytosol)
   Genes: WP_049859052.1
   Rhea 22088, 22089; KEGG R00429; MetaNetX MNXR100457

94. Guanosine 3'-diphosphate 5'-triphosphate 3'-diphosphatase, EC 3.1.7.2
   Guanosine 3'-diphosphate 5'-triphosphate + H2O => GTP + Diphosphate  (cytosol)
   Genes: WP_049860370.1
   Rhea 33055, 33056; MetaNetX MNXR100094

95. Guanosine-5'-triphosphate,3'-diphosphate diphosphatase, EC 3.6.1.11, 3.6.1.40
   Guanosine 3'-diphosphate 5'-triphosphate + H2O => H+ + Phosphate + Guanosine 3',5'-bis(diphosphate)  (cytosol)
   Genes: WP_056844911.1
   Rhea 13073, 13074; KEGG R03409; MetaNetX MNXR100099

96. Hydroxyethylthiazole kinase, EC 2.7.1.50
   4-Methyl-5-(2-hydroxyethyl)-thiazole + ATP => 4-Methyl-5-(2-phosphoethyl)-thiazole + ADP + H+  (cytosol)
   Genes: WP_056842517.1
   Rhea 24212, 24213; KEGG R04448; MetaNetX MNXR100611

97. Hydroxymethylpyrimidine kinase (ATP), EC 2.7.1.49
   4-Amino-5-hydroxymethyl-2-methylpyrimidine + ATP => 4-Amino-2-methyl-5-phosphomethylpyrimidine + ADP + H+  (cytosol)
   Genes: WP_056844012.1 or WP_056844154.1
   MetaNetX MNXR143164

98. Isochorismate synthase, EC 5.4.4.2
   Chorismate <=> Isochorismate  (cytosol)
   Rhea 18985, 18986; KEGG R01717; MetaNetX MNXR100784

99. Isochorismatase, EC 3.3.2.1
   H2O + Isochorismate => 2,3-Dihydro-2,3-dihydroxybenzoate + Pyruvate  (cytosol)
   Genes: WP_056845189.1 or WP_201782771.1
   Rhea 11112, 11113; KEGG R03037; MetaNetX MNXR100785

100. 1-hydroxy-2-methyl-2-(E)-butenyl 4-diphosphate reductase (ipdp), EC 1.17.1.2
   1-hydroxy-2-methyl-2-(E)-butenyl 4-diphosphate + H+ + NADH => H2O + Isopentenyl diphosphate + NAD+  (cytosol)
   Genes: WP_049860956.1 or WP_049861362.1
   MetaNetX MNXR100874

101. L threonine kinase, EC 2.7.1.177
   ATP + L-Threonine => ADP + H+ + L-Threonine O-3-phosphate  (cytosol)
   Genes: WP_056845205.1
   Rhea 33707, 33708; KEGG R06531; MetaNetX MNXR101251

102. 3-methyl-2-oxobutanoate hydroxymethyltransferase, EC 2.1.2.11
   3-Methyl-2-oxobutanoate + H2O + 5,10-Methylenetetrahydrofolate => 2-Dehydropantoate + 5,6,7,8-Tetrahydrofolate  (cytosol)
   Genes: WP_056845248.1
   Rhea 11824, 11825; KEGG R01226; MetaNetX MNXR101702

103. 2-dehydropantoate 2-reductase, EC 1.1.1.169
   2-Dehydropantoate + H+ + NADPH => NADP+ + (R)-Pantoate  (cytosol)
   Genes: WP_056845266.1 or WP_156463237.1
   Rhea 16233, 16234; KEGG R02472; MetaNetX MNXR97779

104. Pantothenate synthase, EC 6.3.2.1
   Beta-Alanine + ATP + (R)-Pantoate => AMP + H+ + (R)-Pantothenate + Diphosphate  (cytosol)
   Genes: WP_056845247.1
   Rhea 10912, 10913; KEGG R02473; MetaNetX MNXR102345

105. Pantothenate kinase, EC 2.7.1.33
   ATP + (R)-Pantothenate => D-4'-Phosphopantothenate + ADP + H+  (cytosol)
   Genes: WP_049861063.1
   Rhea 16373, 16374; KEGG R03018; MetaNetX MNXR103050

106. Phosphopantothenate-cysteine ligase, EC 6.3.2.5
   D-4'-Phosphopantothenate + CTP + L-Cysteine => N-((R)-4-Phosphopantothenoyl)-L-cysteine + CMP + H+ + Diphosphate  (cytosol)
   Genes: WP_056844791.1
   Rhea 19397, 19398; KEGG R04231; MetaNetX MNXR103119

107. Phosphopantothenoylcysteine decarboxylase, EC 4.1.1.36
   N-((R)-4-Phosphopantothenoyl)-L-cysteine + H+ => CO2 + Pantetheine 4'-phosphate  (cytosol)
   Genes: WP_056844791.1
   Rhea 16793, 16794; KEGG R03269; MetaNetX MNXR103098

108. Pantetheine-phosphate adenylyltransferase, EC 2.7.7.3
   ATP + H+ + Pantetheine 4'-phosphate => Dephospho-CoA + Diphosphate  (cytosol)
   Genes: WP_049861679.1
   Rhea 19801, 19802; KEGG R03035; MetaNetX MNXR95892

109. Dephospho-CoA kinase, EC 2.7.1.24
   ATP + Dephospho-CoA => ADP + CoA + H+  (cytosol)
   Genes: WP_056844102.1
   Rhea 18245, 18246; KEGG R00130; MetaNetX MNXR97762

110. NAD diphosphatase, EC 3.6.1.22, 3.6.1.9
   H2O + NAD+ => AMP + 2 H+ + NMN  (cytosol)
   Genes: WP_056842542.1 or WP_056842895.1 or WP_056844204.1
   Rhea 11800, 11801; KEGG R00103; MetaNetX MNXR101861

111. Nicotinamide-nucleotide adenylyltransferase, EC 2.7.7.1, 2.7.7.18
   ATP + H+ + NMN => NAD+ + Diphosphate  (cytosol)
   Genes: WP_056842695.1 or WP_056843996.1
   Rhea 21360, 21361; KEGG R00137; MetaNetX MNXR95841

112. Nicotinamide-nucleotide amidase, EC 3.5.1.42
   H2O + NMN => Ammonium + Nicotinate D-ribonucleotide  (cytosol)
   Genes: WP_056843839.1
   Rhea 12400, 12401; KEGG R02322; MetaNetX MNXR101969

113. NMN nucleosidase, EC 3.2.2.14
   H2O + NMN => H+ + Nicotinamide + Alpha-D-Ribose 5-phosphate  (cytosol)
   Genes: WP_056843048.1
   MetaNetX MNXR101971

114. Nicotinamidase, EC 3.5.1.19
   H2O + Nicotinamide => Nicotinate + Ammonium  (cytosol)
   Genes: WP_056845213.1
   Rhea 14545, 14546; KEGG R01268; MetaNetX MNXR101977

115. Nicotinic acid mononucleotide pyrophosphorylase, EC 6.3.4.21
   ATP + H2O + Nicotinate + 5-Phospho-alpha-D-ribose 1-diphosphate => ADP + Nicotinate D-ribonucleotide + Phosphate + Diphosphate  (cytosol)
   Genes: WP_056844362.1
   Rhea 36163, 36164; KEGG R01724; MetaNetX MNXR101909

116. NAD kinase, EC 2.7.1.23
   ATP + NAD+ => ADP + H+ + NADP+  (cytosol)
   Genes: WP_043187749.1
   Rhea 18629, 18630; KEGG R00104; MetaNetX MNXR101882

117. NAD nucleosidase, EC 3.2.2.5, 3.2.2.6, 3.5.1.-
   H2O + NAD+ => ADPribose + H+ + Nicotinamide  (cytosol)
   Rhea 16301, 16302; KEGG R00102; MetaNetX MNXR101888

118. NAD synthase (nh3), EC 6.3.1.5, 6.3.5.1
   ATP + Deamino-NAD+ + Ammonium => AMP + H+ + NAD+ + Diphosphate  (cytosol)
   Genes: WP_056843682.1 or WP_056845141.1
   Rhea 21188, 21189; KEGG R00189; MetaNetX MNXR101897

119. Naphthoate synthase, EC 4.1.3.36
   O-Succinylbenzoyl-CoA => CoA + 1,4-Dihydroxy-2-naphthoate  (cytosol)
   Genes: WP_056842782.1
   Rhea 15525, 15526; KEGG R04150; MetaNetX MNXR102012

120. Pyridoxine kinase, EC 2.7.1.35
   ATP + Pyridoxine => ADP + H+ + Pyridoxine 5'-phosphate  (cytosol)
   Genes: WP_056844824.1
   Rhea 25108, 25109; KEGG R01909; MetaNetX MNXR103362

121. Ribosylnicotinamide kinase, EC 2.7.1.22
   ATP + N Ribosylnicotinamide => ADP + H+ + NMN  (cytosol)
   Genes: WP_056842695.1
   Rhea 14017, 14018; KEGG R02324; MetaNetX MNXR104069

Genes: WP_049860102.1, WP_056844214.1, WP_056843823.1, WP_056843607.1, WP_056843884.1, WP_056843126.1, WP_056843771.1, WP_056843283.1, WP_056844395.1, WP_056842510.1, WP_056843969.1, WP_056845135.1, WP_056844291.1, WP_236707126.1, WP_056844862.1, WP_056844465.1, WP_056842460.1, WP_056843970.1, WP_056842641.1, WP_056842922.1, WP_056843017.1, WP_049861228.1, WP_056844478.1, WP_156463123.1, WP_056843789.1, WP_049859894.1, WP_056843974.1, WP_049860956.1, WP_049861362.1, WP_043191776.1, WP_056843260.1, WP_049859030.1, WP_056845057.1, WP_056844102.1, WP_056845266.1, WP_156463237.1, WP_056843950.1, WP_056843973.1, WP_056842821.1, WP_049861422.1, WP_043185129.1, WP_049861198.1, WP_056842833.1, WP_056844082.1, WP_056844064.1, WP_236707098.1, WP_056842398.1, WP_056844011.1, WP_049859052.1, WP_049860370.1, WP_049861186.1, WP_056843319.1, WP_056845251.1, WP_056842825.1, WP_056842518.1, WP_049861705.1, WP_043185450.1, WP_056843972.1, WP_056844911.1, WP_056844801.1, WP_049861868.1, WP_056842517.1, WP_056844762.1, WP_056844012.1, WP_056844154.1, WP_056845189.1, WP_201782771.1, WP_056842245.1, WP_056844334.1, WP_056845205.1, WP_056843846.1, WP_056845248.1, WP_056842542.1, WP_056842895.1, WP_056844204.1, WP_043187749.1, WP_056843682.1, WP_056845141.1, WP_056844362.1, WP_056842695.1, WP_056843996.1, WP_056843839.1, WP_056843048.1, WP_056845213.1, WP_049861167.1, WP_056842782.1, WP_056844079.1, WP_056843464.1, WP_056843990.1, WP_056844746.1, WP_049861756.1, WP_056845247.1, WP_056843808.1, WP_056845140.1, WP_056845316.1, WP_056843212.1, WP_056844769.1, WP_049861063.1, WP_056842544.1, WP_056844791.1, WP_049862385.1, WP_056844131.1, WP_056844759.1, WP_049861679.1, WP_056844824.1, WP_056842540.1, WP_056843354.1, WP_049860799.1, WP_056843773.1, WP_049860801.1, WP_056843845.1, WP_056842498.1, WP_043191521.1, WP_056843868.1, WP_049861724.1, WP_049861744.1, WP_049861895.1, WP_056844466.1, WP_056842670.1, WP_056844281.1, WP_049860859.1, WP_043185089.1, WP_056844760.1, WP_056844761.1, WP_049861374.1